Pathway: Peptidoglycan biosynthesis - Streptococcus mutans LJ23 (serotype k)
KEGG pathway smj00550
Organism: Streptococcus mutans LJ23 (serotype k) (Prokaryotes > Bacteria > Bacilli > Streptococcus)
Derived from the reference map by orthology, which does not show that the pathway is active here.
Class: Metabolism > Glycan biosynthesis and metabolism

[Reactions]
- UDP-N-acetyl-alpha-D-glucosamine => UDP-N-acetyl-3-(1-carboxyvinyl)-D-glucosamine. Phosphoenolpyruvate + UDP-N-acetyl-alpha-D-glucosamine <=> UDP-N-acetyl-3-(1-carboxyvinyl)-D-glucosamine + Orthophosphate (R00660, EC 2.5.1.7). Catalysed by UDP-N-acetylglucosamine 1-carboxyvinyltransferase: murZ (SMULJ23_0553), murA (SMULJ23_0595).
- UDP-N-acetyl-3-(1-carboxyvinyl)-D-glucosamine => UDP-N-acetylmuramate. UDP-N-acetylmuramate + NAD+ <=> UDP-N-acetyl-3-(1-carboxyvinyl)-D-glucosamine + NADH + H+ (R03191, EC 1.3.1.98). Catalysed by UDP-N-acetylmuramate dehydrogenase: murB (SMULJ23_1057).
- UDP-N-acetylmuramate => UDP-N-acetylmuramoyl-L-alanine. ATP + UDP-N-acetylmuramate + L-Alanine <=> ADP + Orthophosphate + UDP-N-acetylmuramoyl-L-alanine (R03193, EC 6.3.2.8). Catalysed by UDP-N-acetylmuramate--alanine ligase: murC (SMULJ23_0407).
- UDP-N-acetylmuramoyl-L-alanine => UDP-N-acetylmuramoyl-L-alanyl-D-glutamate. ATP + UDP-N-acetylmuramoyl-L-alanine + D-Glutamate <=> ADP + Orthophosphate + UDP-N-acetylmuramoyl-L-alanyl-D-glutamate (R02783, EC 6.3.2.9). Catalysed by UDP-N-acetylmuramoylalanine--D-glutamate ligase: murD (SMULJ23_1441).
- UDP-N-acetylmuramoyl-L-alanyl-D-glutamate => UDP-N-acetylmuramoyl-L-alanyl-gamma-D-glutamyl-L-lysine. ATP + UDP-N-acetylmuramoyl-L-alanyl-D-glutamate + L-Lysine <=> ADP + Orthophosphate + UDP-N-acetylmuramoyl-L-alanyl-gamma-D-glutamyl-L-lysine (R02786, EC 6.3.2.7). Catalysed by UDP-N-acetylmuramoyl-L-alanyl-D-glutamate-L-lysine ligase: murE (SMULJ23_0456).
- UDP-N-acetylmuramoyl-L-alanyl-gamma-D-glutamyl-L-lysine + D-Alanyl-D-alanine => UDPMurNAc(oyl-L-Ala-D-gamma-Glu-L-Lys-D-Ala-D-Ala). ATP + UDP-N-acetylmuramoyl-L-alanyl-gamma-D-glutamyl-L-lysine + D-Alanyl-D-alanine <=> ADP + Orthophosphate + UDPMurNAc(oyl-L-Ala-D-gamma-Glu-L-Lys-D-Ala-D-Ala) (R04573, EC 6.3.2.10). Catalysed by UDP-N-acetylmuramoyl-tripeptide--D-alanyl-D-alanine ligase: murF (SMULJ23_1383).
- UDPMurNAc(oyl-L-Ala-D-gamma-Glu-L-Lys-D-Ala-D-Ala) + di-trans,poly-cis-Undecaprenyl phosphate => MurAc(oyl-L-Ala-D-gamma-Glu-L-Lys-D-Ala-D-Ala)-diphospho-undecaprenol. UDPMurNAc(oyl-L-Ala-D-gamma-Glu-L-Lys-D-Ala-D-Ala) + di-trans,poly-cis-Undecaprenyl phosphate <=> UMP + MurAc(oyl-L-Ala-D-gamma-Glu-L-Lys-D-Ala-D-Ala)-diphospho-undecaprenol (R05629, EC 2.7.8.13). Catalysed by phospho-N-acetylmuramoyl-pentapeptide-transferase: mraY (SMULJ23_1531).
- MurAc(oyl-L-Ala-D-gamma-Glu-L-Lys-D-Ala-D-Ala)-diphospho-undecaprenol => Undecaprenyl-diphospho-N-acetylmuramoyl-(N-acetylglucosamine)-L-alanyl-gamma-D-glutamyl-L-lysyl-D-alanyl-D-alanine. MurAc(oyl-L-Ala-D-gamma-Glu-L-Lys-D-Ala-D-Ala)-diphospho-undecaprenol + UDP-N-acetyl-alpha-D-glucosamine <=> Undecaprenyl-diphospho-N-acetylmuramoyl-(N-acetylglucosamine)-L-alanyl-gamma-D-glutamyl-L-lysyl-D-alanyl-D-alanine + UDP (R05662, EC 2.4.1.227). Catalysed by UDP-N-acetylglucosamine--N-acetylmuramyl-(pentapeptide) pyrophosphoryl-undecaprenol N-acetylglucosamine transferase: murG (SMULJ23_1440).
- Undecaprenyl-diphospho-N-acetylmuramoyl-(N-acetylglucosamine)-L-alanyl-gamma-D-glutamyl-L-lysyl-D-alanyl-D-alanine => Undecaprenyl-diphospho-N-acetylmuramoyl-(N-acetylglucosamine)-L-alanyl-D-isoglutaminyl-L-lysyl-D-alanyl-D-alanine. ATP + Undecaprenyl-diphospho-N-acetylmuramoyl-(N-acetylglucosamine)-L-alanyl-gamma-D-glutamyl-L-lysyl-D-alanyl-D-alanine + Ammonia <=> ADP + Orthophosphate + Undecaprenyl-diphospho-N-acetylmuramoyl-(N-acetylglucosamine)-L-alanyl-D-isoglutaminyl-L-lysyl-D-alanyl-D-alanine (R05030, EC 6.3.5.13). Catalysed by lipid II isoglutaminyl synthase (glutamine-hydrolysing): cobQ (SMULJ23_0679); lipid II isoglutaminyl synthase (glutamine-hydrolysing): murC2 (SMULJ23_0680).
- Undecaprenyl-diphospho-N-acetylmuramoyl-(N-acetylglucosamine)-L-alanyl-gamma-D-glutamyl-L-lysyl-D-alanyl-D-alanine => Undecaprenyl-diphospho-N-acetylmuramoyl-(N-acetylglucosamine)-L-alanyl-gamma-D-glutamyl-L-lysyl-(L-alanyl)-D-alanyl-D-alanine. L-Alanyl-tRNA + Undecaprenyl-diphospho-N-acetylmuramoyl-(N-acetylglucosamine)-L-alanyl-gamma-D-glutamyl-L-lysyl-D-alanyl-D-alanine <=> tRNA(Ala) + Undecaprenyl-diphospho-N-acetylmuramoyl-(N-acetylglucosamine)-L-alanyl-gamma-D-glutamyl-L-lysyl-(L-alanyl)-D-alanyl-D-alanine (R08779, EC 2.3.2.10). Catalysed by serine/alanine adding enzyme: murM (SMULJ23_1281).
- Undecaprenyl-diphospho-N-acetylmuramoyl-(N-acetylglucosamine)-L-alanyl-gamma-D-glutamyl-L-lysyl-(L-alanyl)-D-alanyl-D-alanine => Undecaprenyl-diphospho-N-acetylmuramoyl-(N-acetylglucosamine)-L-alanyl-gamma-D-glutamyl-L-lysyl-(L-alanyl-L-alanyl)-D-alanyl-D-alanine. L-Alanyl-tRNA + Undecaprenyl-diphospho-N-acetylmuramoyl-(N-acetylglucosamine)-L-alanyl-gamma-D-glutamyl-L-lysyl-(L-alanyl)-D-alanyl-D-alanine <=> tRNA(Ala) + Undecaprenyl-diphospho-N-acetylmuramoyl-(N-acetylglucosamine)-L-alanyl-gamma-D-glutamyl-L-lysyl-(L-alanyl-L-alanyl)-D-alanyl-D-alanine (R08780, EC 2.3.2.-). Catalysed by alanine adding enzyme: murN (SMULJ23_1282).
- UDP-N-acetylmuramoyl-L-alanyl-gamma-D-glutamyl-meso-2,6-diaminopimelate + D-Alanyl-D-alanine => UDP-N-acetylmuramoyl-L-alanyl-D-glutamyl-6-carboxy-L-lysyl-D-alanyl-D-alanine. ATP + UDP-N-acetylmuramoyl-L-alanyl-gamma-D-glutamyl-meso-2,6-diaminopimelate + D-Alanyl-D-alanine <=> ADP + Orthophosphate + UDP-N-acetylmuramoyl-L-alanyl-D-glutamyl-6-carboxy-L-lysyl-D-alanyl-D-alanine (R04617, EC 6.3.2.10). Catalysed by UDP-N-acetylmuramoyl-tripeptide--D-alanyl-D-alanine ligase: murF.
- UDP-N-acetylmuramoyl-L-alanyl-D-glutamyl-6-carboxy-L-lysyl-D-alanyl-D-alanine + di-trans,poly-cis-Undecaprenyl phosphate => Undecaprenyl-diphospho-N-acetylmuramoyl-L-alanyl-D-glutamyl-meso-2,6-diaminopimeloyl-D-alanyl-D-alanine. UDP-N-acetylmuramoyl-L-alanyl-D-glutamyl-6-carboxy-L-lysyl-D-alanyl-D-alanine + di-trans,poly-cis-Undecaprenyl phosphate <=> UMP + Undecaprenyl-diphospho-N-acetylmuramoyl-L-alanyl-D-glutamyl-meso-2,6-diaminopimeloyl-D-alanyl-D-alanine (R05630, EC 2.7.8.13). Catalysed by phospho-N-acetylmuramoyl-pentapeptide-transferase: mraY.
- Undecaprenyl-diphospho-N-acetylmuramoyl-L-alanyl-D-glutamyl-meso-2,6-diaminopimeloyl-D-alanyl-D-alanine => Undecaprenyl-diphospho-N-acetylmuramoyl-(N-acetylglucosamine)-L-alanyl-D-glutamyl-meso-2,6-diaminopimeloyl-D-alanyl-D-alanine. Undecaprenyl-diphospho-N-acetylmuramoyl-L-alanyl-D-glutamyl-meso-2,6-diaminopimeloyl-D-alanyl-D-alanine + UDP-N-acetyl-alpha-D-glucosamine <=> Undecaprenyl-diphospho-N-acetylmuramoyl-(N-acetylglucosamine)-L-alanyl-D-glutamyl-meso-2,6-diaminopimeloyl-D-alanyl-D-alanine + UDP (R05032, EC 2.4.1.227). Catalysed by UDP-N-acetylglucosamine--N-acetylmuramyl-(pentapeptide) pyrophosphoryl-undecaprenol N-acetylglucosamine transferase: murG.
- UDP-N-acetyl-3-(1-carboxyvinyl)-D-glucosamine => UDP-N-acetylmuramate. UDP-N-acetylmuramate + NADP+ <=> UDP-N-acetyl-3-(1-carboxyvinyl)-D-glucosamine + NADPH + H+ (R03192, EC 1.3.1.98). Catalysed by UDP-N-acetylmuramate dehydrogenase: murB.
- D-Alanine <=> D-Alanyl-D-alanine. ATP + 2 D-Alanine <=> ADP + Orthophosphate + D-Alanyl-D-alanine (R01150, EC 6.3.2.4). Catalysed by D-alanine-D-alanine ligase: ddl (SMULJ23_1386).
- di-trans,poly-cis-Undecaprenol => di-trans,poly-cis-Undecaprenyl phosphate. ATP + di-trans,poly-cis-Undecaprenol <=> ADP + di-trans,poly-cis-Undecaprenyl phosphate (R05626, EC 2.7.1.66). Catalysed by undecaprenol kinase: dagK (SMULJ23_0513).
- trans,trans-Farnesyl diphosphate => di-trans,poly-cis-Undecaprenyl diphosphate. trans,trans-Farnesyl diphosphate + 8 Isopentenyl diphosphate <=> di-trans,poly-cis-Undecaprenyl diphosphate + 8 Diphosphate (R06447, EC 2.5.1.31). Catalysed by undecaprenyl diphosphate synthase: uppS (SMULJ23_0357).
- di-trans,poly-cis-Undecaprenyl diphosphate => di-trans,poly-cis-Undecaprenyl phosphate. di-trans,poly-cis-Undecaprenyl diphosphate + H2O <=> di-trans,poly-cis-Undecaprenyl phosphate + Orthophosphate (R05627, EC 3.6.1.27). Catalysed by undecaprenyl-diphosphatase: uppP (SMULJ23_1724); undecaprenyl-diphosphatase: SMULJ23_0434.

[Other genes on the map]
- pbp1a (SMULJ23_1520): penicillin-binding protein 1a [K05366; EC 2.4.99.28, 3.4.16.4]
- pbp2a (SMULJ23_0228): putative membrane carboxypeptidase, penicillin-binding protein 2a [K12555; EC 2.4.99.28, 3.4.16.4]
- dacA (SMULJ23_1715): putative D-alanyl-D-alanine carboxypeptidase [K07258; EC 3.4.16.4]
- SMULJ23_0061: putative D-alanyl-D-alanine carboxypeptidase [K07260; EC 3.4.17.14]
- pbp1b (SMULJ23_0189): putative membrane carboxypeptidase [K03693]
- pbp2b (SMULJ23_1388): penicillin-binding protein 2b [K00687]
- pbp2X (SMULJ23_1532): putative penicillin-binding protein 2X [K12556]
